metebolic_model_Methylocystis_parvus (xinlia/BuildGEM): Cysteine Metabolism
Organism: an organism or community that the file does not name
3 reactions and 5 genes.
The model file names no subsystems; reactions are grouped by the subsystem or pathway that their identifiers have in BiGG, VMH, KEGG or MetaCyc, so a group may be only a fragment of its pathway.

reaction | equation | compartment | EC | gene rule | PMID
rxn09240_c0: Sulfate adenyltransferase | H2O + ATP + GTP + Sulfate -> Phosphate + PPi + GDP + H+ + APS | cytosol | - | O5O_RS0111345 and O5O_RS0111340 | -
rxn05733_c0: O3-acetyl-L-serine:thiosulfate 2-amino-2-carboxyethyltransferase (reducing, L-cysteine-forming) | H2S2O3 + O-Acetyl-L-serine + trdrd -> Acetate + H+ + Sulfite + L-Cysteine + trdox | cytosol | 2.5.1.47, 2.5.1.49 | O5O_RS0122925 and O5O_RS0100870 | -
rxn00137_c0: Adenosine 3',5'-bisphosphate 3'-phosphohydrolase | H2O + Adenosine 3-5-bisphosphate -> Phosphate + AMP | cytosol | 3.1.3.7 | O5O_RS0113470 | -

Genes: O5O_RS0111345, O5O_RS0111340, O5O_RS0122925, O5O_RS0100870, O5O_RS0113470